One subsystem of AGORA2 Klebsiella pneumoniae 646 1568, a genome-scale metabolic model of Klebsiella pneumoniae 646 1568, version 2.01: 17 reactions and 22 genes.
Reactions are grouped by the subsystem they have in other AGORA2 strains.

1. 1-Phosphatidyl-1D-Myo-Inositol-3, 4-Bisphosphate 4-Phosphohydrolase, EC 3.1.3.66
   H2O + 1-phosphatidyl-1D-myo-inositol 3,4-bisphosphate(5-) → 1-phosphatidyl-1D-myo-inositol 3-phosphate(3-) + phosphate  (cytoplasm)
   Genes: J054_RS13085
   Rhea 17196; KEGG R07299

2. Phosphatidylinositol-3, 4, 5-Trisphosphate 3-Phosphatase, EC 3.1.3.67
   H2O + 1-phosphatidyl-1D-myo-inositol 3,4-bisphosphate(5-) → 1-phosphatidyl-1D-myo-inositol 4-phosphate(3-) + phosphate  (cytoplasm)
   Genes: WP_004140335.1

3. ATP:1-phosphatidyl-1D-myo-inositol-4-phosphate 5-phosphotransferase
   ATP + 1-phosphatidyl-1D-myo-inositol 4-phosphate(3-) ⇌ ADP + H+ + phosphatidylinositol 4,5-bisphosphate  (cytoplasm)
   Genes: WP_002920267.1

4. Inositol-1, 3-Bisphosphate 3-Phosphatase, EC 3.1.3.64
   H2O + 1D-myo-Inositol 1,3-bisphosphate → 1D-myo-inositol 1-phosphate(2-) + phosphate  (cytoplasm)
   Genes: WP_004140335.1
   MetaNetX MNXR101563

5. Myo-Inositol 1-Phosphatase, EC 3.1.3.25
   H2O + 1D-myo-inositol 1-phosphate(2-) → myo-inositol + phosphate  (cytoplasm)
   Genes: J054_RS16685 or J054_RS03125 or J054_RS02600
   Rhea 27673; KEGG R01185; MetaNetX MNXR101570

6. inositol 2 dehydrogenase, EC 1.1.1.18
   myo-inositol + NAD+ → 2-Inosose + H+ + NADH  (cytoplasm)
   Genes: J054_RS25210 or J054_RS25200 or WP_004152192.1
   MetaNetX MNXR3109

7. 2-Inosose dehydratase, EC 4.2.1.44
   2-Inosose → D-2,3-Diketo 4-deoxy-epi-inositol + H2O  (cytoplasm)
   Genes: J054_RS06845 or J054_RS25215 or J054_RS24685
   MetaNetX MNXR73960

8. D-2,3-Diketo 4-deoxy-epi-inositol dehydratase, EC 3.7.1
   D-2,3-Diketo 4-deoxy-epi-inositol + H2O → 2-deoxy-5-keto-D-gluconic acid + H+  (cytoplasm)
   Genes: J054_RS06830
   MetaNetX MNXR87216

9. 5-deoxy-glucuronate isomerase (EC 5.3.1.-), EC 5.3.1.30
   5-Deoxy glucuronic acid ⇌ 2-deoxy-5-keto-D-gluconic acid  (cytoplasm)
   Genes: J054_RS25605 or WP_002886959.1
   MetaNetX MNXR18179

10. 2-Deoxy-5-Keto-D-gluconate kinase, EC 2.7.1.92
   ATP + 2-deoxy-5-keto-D-gluconic acid → ADP + 6-phosphonato-5-dehydro-2-deoxy-D-gluconate(3-) + H+  (cytoplasm)
   Genes: J054_RS06820 and (J054_RS25605 or WP_002886959.1)
   MetaNetX MNXR8291

11. 2-Deoxy-5-keto-D-gluconate 6-phosphate aldolase, EC 4.1.2.29
   6-phosphonato-5-dehydro-2-deoxy-D-gluconate(3-) → Dihydroxyacetone phosphate + 3-oxopropanoate  (cytoplasm)
   MetaNetX MNXR7164

12. D-2,3-Dikety 4-deoxy-epi-inisitol dehydratase, EC 3.7.1.22
   D-2,3-Diketo 4-deoxy-epi-inositol + H2O → 5-Deoxy glucuronic acid + H+  (cytoplasm)
   Genes: J054_RS06830 or J054_RS07990
   MetaNetX MNXR75503

13. Inositol-1, 4, 5-Trisphosphate 3-Kinase
   ATP + 1D-myo-inositol 1,4,5-trisphosphate(6-) → ADP + H+ + 1D-myo-inositol 1,3,4,5-tetrakisphosphate(8-)  (cytoplasm)
   Genes: WP_002898174.1 or J054_RS24205
   MetaNetX MNXR101564

14. Inositol-3, 4-Bisphosphate 4-Phosphatase, EC 3.1.3.66
   H2O + 1D-myo-Inositol 3,4-bisphosphate → 1D-myo-inositol 3-phosphate(2-) + phosphate  (cytoplasm)
   Genes: J054_RS13085
   MetaNetX MNXR100776

15. Myo-Inositol 3-Phosphatase, EC 3.1.3.25
   H2O + 1D-myo-inositol 3-phosphate(2-) → myo-inositol + phosphate  (cytoplasm)
   Genes: J054_RS03125 or J054_RS02600 or J054_RS16685
   Rhea 30742; KEGG R01187; MetaNetX MNXR101574

16. Myo-Inositol 4-Phosphatase, EC 3.1.3.25
   H2O + 1D-myo-inositol 4-phosphate(2-) → myo-inositol + phosphate  (cytoplasm)
   Genes: J054_RS16685 or J054_RS02600 or J054_RS03125
   Rhea 30738; KEGG R01186; MetaNetX MNXR101579

17. myo-Inositol-hexakisphosphate 6-phosphohydrolase
   H2O + myo-inositol hexakisphosphate(12-) ⇌ myo-inositol 1,3,4,5,6-pentakisphosphate(10-) + phosphate  (cytoplasm)
   Genes: WP_002887797.1 or J054_RS14045 or J054_RS18080

Genes: J054_RS06845, J054_RS25215, J054_RS24685, J054_RS25605, WP_002886959.1, J054_RS06820, J054_RS06830, J054_RS07990, J054_RS13085, WP_004140335.1, J054_RS25210, J054_RS25200, WP_004152192.1, WP_002898174.1, J054_RS24205, J054_RS16685, J054_RS03125, J054_RS02600, WP_002887797.1, J054_RS14045, J054_RS18080, WP_002920267.1

Subsystem: Inositol phosphate metabolism